One subsystem of model (lasillje/MSC-Thermo), a genome-scale metabolic model of an organism or community that the file does not name: 4 reactions.
The model file names no subsystems; reactions are grouped by the subsystem or pathway that their identifiers have in BiGG, VMH, KEGG or MetaCyc, so a group may be only a fragment of its pathway.

1. Glyoxalate carboligase, EC 4.1.1.47
   2 Glyoxylate + H2O -> 2-Hydroxy-3-oxopropanoate + co2tot  (cytosol)

2. Glycerate kinase, EC 2.7.1.31
   ATP C10H12N5O13P3 + (R)-Glycerate -> 3-Phospho-D-glycerate + ADP C10H12N5O10P2 + H+  (cytosol)

3. Glycolate dehydrogenase (NAD), EC 1.1.1.26, 1.1.1.29, 1.1.1.79
   Glyoxylate + NADH + H+ <-> Glycolate C2H3O3 + NAD+  (cytosol)

4. Glycolate dehydrogenase (NADP), EC 1.1.1.79
   Glyoxylate + NADPH + H+ <-> Glycolate C2H3O3 + NADP+  (cytosol)

Subsystem: Glyoxylate Metabolism